GCA_051201525.1 (dienerlab/2026_strain_course): 2-methylpropene degradation
Organism: an organism or community that the file does not name
39 reactions and 2 genes.

- CoA + 3-Oxoadipyl-CoA -> Acetyl-CoA + Succinyl-CoA in the cytosol. Succinyl-CoA:acetyl-CoA C-acyltransferase (EC 2.3.1.16, 2.3.1.9), encoded by CP170812_1_1181.
- 2 Acetyl-CoA <-> CoA + Acetoacetyl-CoA in the cytosol. Acetyl-CoA:acetyl-CoA C-acetyltransferase (EC 2.3.1.16, 2.3.1.9), encoded by CP170812_1_1181.
- NAD + (S)-3-Hydroxybutyryl-CoA <-> H+ + NADH + Acetoacetyl-CoA in the cytosol. (S)-3-Hydroxybutanoyl-CoA:NAD+ oxidoreductase (EC 1.1.1.35), encoded by CP170812_1_1183.
- Acetyl-CoA + Propionyl-CoA <-> CoA + 2-Methylacetoacetyl-CoA in the cytosol. acetyl-CoA:propanoyl-CoA 2-C-acetyltransferase (EC 2.3.1.16, 2.3.1.9), encoded by CP170812_1_1181.
- Acetyl-CoA + Butyryl-CoA <-> CoA + 3-Oxohexanoyl-CoA in the cytosol. butanoyl-CoA:acetyl-CoA C-butanoyltransferase (EC 2.3.1.16, 2.3.1.9), encoded by CP170812_1_1181.
- NAD + (S)-Hydroxyhexanoyl-CoA <-> H+ + NADH + 3-Oxohexanoyl-CoA in the cytosol. (S)-Hydroxyhexanoyl-CoA:NAD+ oxidoreductase (EC 1.1.1.35), encoded by CP170812_1_1183.
- Acetyl-CoA + Octanoyl-CoA <-> CoA + 3-Oxodecanoyl-CoA in the cytosol. Octanoyl-CoA:acetyl-CoA C-acyltransferase (EC 2.3.1.16, 2.3.1.9), encoded by CP170812_1_1181.
- NAD + (S)-Hydroxydecanoyl-CoA <-> H+ + NADH + 3-Oxodecanoyl-CoA in the cytosol. (S)-Hydroxydecanoyl-CoA:NAD+ oxidoreductase (EC 1.1.1.35), encoded by CP170812_1_1183.
- Acetyl-CoA + Myristoyl-CoA <-> CoA + 3-Oxopalmitoyl-CoA in the cytosol. myristoyl-CoA:acetylCoA C-myristoyltransferase (EC 2.3.1.16, 2.3.1.9), encoded by CP170812_1_1181.
- NAD + (S)-3-Hydroxyhexadecanoyl-CoA <-> H+ + NADH + 3-Oxopalmitoyl-CoA in the cytosol. (S)-3-Hydroxyhexadecanoyl-CoA:NAD+ oxidoreductase (EC 1.1.1.35), encoded by CP170812_1_1183.
- Acetyl-CoA + Decanoyl-CoA <-> CoA + 3-Oxododecanoyl-CoA in the cytosol. Decanoyl-CoA:acetyl-CoA C-acyltransferase (EC 2.3.1.16, 2.3.1.9), encoded by CP170812_1_1181.
- NAD + (S)-3-Hydroxydodecanoyl-CoA <-> H+ + NADH + 3-Oxododecanoyl-CoA in the cytosol. (S)-3-Hydroxydodecanoyl-CoA:NAD+ oxidoreductase (EC 1.1.1.35), encoded by CP170812_1_1183.
- Acetyl-CoA + Hexanoyl-CoA <-> CoA + 3-Oxooctanoyl-CoA in the cytosol. Hexanoyl-CoA:acetyl-CoA C-acyltransferase (EC 2.3.1.16, 2.3.1.9), encoded by CP170812_1_1181.
- NAD + (S)-Hydroxyoctanoyl-CoA <-> H+ + NADH + 3-Oxooctanoyl-CoA in the cytosol. (S)-Hydroxyoctanoyl-CoA:NAD+ oxidoreductase (EC 1.1.1.35), encoded by CP170812_1_1183.
- CoA + Benzoyl acetyl-CoA <-> H+ + Acetyl-CoA + Benzoyl-CoA in the cytosol. rxn03796 (EC 2.3.1.16, 2.3.1.9), encoded by CP170812_1_1181.
- Acetyl-CoA + Acyl-CoA <-> CoA + 3-Oxoacyl-CoA in the cytosol. Acyl-CoA:acetyl-CoA C-acyltransferase (EC 2.3.1.16, 2.3.1.9), encoded by CP170812_1_1181.
- NAD + (S)-3-Hydroxyacyl-CoA <-> H+ + NADH + 3-Oxoacyl-CoA in the cytosol. (3S)-3-Hydroxyacyl-CoA:NAD+ oxidoreductase (EC 1.1.1.35), encoded by CP170812_1_1183.
- Acetyl-CoA + Lauroyl-CoA <-> CoA + 3-Oxotetradecanoyl-CoA in the cytosol. Lauroyl-CoA:acetyl-CoA C-acyltransferase (EC 2.3.1.16, 2.3.1.9), encoded by CP170812_1_1181.
- H+ + NADH + 3-Oxotetradecanoyl-CoA -> NAD + (S)-3-Hydroxytetradecanoyl-CoA in the cytosol. (S)-3-Hydroxytetradecanoyl-CoA:NAD+ oxidoreductase (EC 1.1.1.35), encoded by CP170812_1_1183.
- Acetyl-CoA + OPC6-CoA <-> CoA + 3-Oxo-OPC8-CoA in the cytosol. rxn07681 (EC 2.3.1.16, 2.3.1.9), encoded by CP170812_1_1181.
- NAD + 3-Hydroxy-OPC8-CoA <-> H+ + NADH + 3-Oxo-OPC8-CoA in the cytosol. rxn07680 (EC 1.1.1.35), encoded by CP170812_1_1183.
- Acetyl-CoA + OPC4-CoA <-> CoA + 3-Oxo-OPC6-CoA in the cytosol. rxn07685 (EC 2.3.1.16, 2.3.1.9), encoded by CP170812_1_1181.
- NAD + 3-Hydroxy-OPC6-CoA <-> H+ + NADH + 3-Oxo-OPC6-CoA in the cytosol. rxn07684 (EC 1.1.1.35), encoded by CP170812_1_1183.
- Acetyl-CoA + (+)-7-Isojasmonic acid CoA <-> CoA + 3-Oxo-OPC4-CoA in the cytosol. rxn07689 (EC 2.3.1.16, 2.3.1.9), encoded by CP170812_1_1181.
- NAD + 3-Hydroxy-OPC4-CoA <-> H+ + NADH + 3-Oxo-OPC4-CoA in the cytosol. rxn07688 (EC 1.1.1.35), encoded by CP170812_1_1183.
- Acetyl-CoA + (4Z,7Z,10Z,13Z,16Z,19Z)-Docosahexaenoyl-CoA <-> CoA + (6Z,9Z,12Z,15Z,18Z,21Z)-3-Oxotetracosahexa-6,9,12,15,18,21-enoyl-CoA in the cytosol. rxn07727 (EC 2.3.1.16, 2.3.1.9), encoded by CP170812_1_1181.
- Acetyl-CoA + (4Z,7Z,10Z,13Z,16Z)-Docosapentaenoyl-CoA <-> CoA + (6Z,9Z,12Z,15Z,18Z)-3-Oxotetracosapenta-6,9,12,15,18-enoyl-CoA in the cytosol. rxn07743 (EC 2.3.1.16, 2.3.1.9), encoded by CP170812_1_1181.
- CoA + 7-Methyl-3-oxo-6-octenoyl-CoA <-> Acetyl-CoA + 5-Methylhex-4-enoyl-CoA in the cytosol. 7-methyl-3-oxo-6-octenoyl-CoA:acetyl-CoA C-acyltransferase (EC 2.3.1.16, 2.3.1.9), encoded by CP170812_1_1181.
- CoA + 5-Methyl-3-oxo-4-hexenoyl-CoA <-> H+ + Acetyl-CoA + Dimethylacryloyl-CoA in the cytosol. 3-methylcrotonyl-CoA:acetyl-CoA C-acyltransferase (EC 2.3.1.16, 2.3.1.9), encoded by CP170812_1_1181.
- NAD + 3alpha,7alpha,24-Trihydroxy-5beta-cholestanoyl-CoA <-> H+ + NADH + 3alpha,7alpha-Dihydroxy-5beta-24-oxocholestanoyl-CoA in the cytosol. 3alpha,7alpha,24-trihydroxy-5beta-cholestanoyl-CoA:NAD+ oxidoreductase (EC 1.1.1.35), encoded by CP170812_1_1183.
- CoA + 3alpha,7alpha-Dihydroxy-5beta-24-oxocholestanoyl-CoA -> Propionyl-CoA + Chenodeoxyglycocholoyl-CoA in the cytosol. acetyl-CoA C-acyltransferase, putative / 3-ketoacyl-CoA thiolase, putative (EC 2.3.1.16, 2.3.1.9), encoded by CP170812_1_1181.
- NAD + 3alpha,7alpha,12alpha,24-Tetrahydroxy-5beta-cholestanoyl-CoA <-> H+ + NADH + 3alpha,7alpha,12alpha-Trihydroxy-5beta-24-oxocholestanoyl-CoA in the cytosol. 3alpha,7alpha,12alpha,24-tetrahydroxy-5beta-cholestanoyl-CoA:NAD+ oxidoreductase (EC 1.1.1.35), encoded by CP170812_1_1183.
- NAD + (24R,25R)-3alpha,7alpha,12alpha,24-Tetrahydroxy-5beta-cholestan-26- oyl-CoA <-> H+ + NADH + 3alpha,7alpha,12alpha-Trihydroxy-5beta-24-oxocholestanoyl-CoA in the cytosol. 3alpha,7alpha,12alpha,24-tetrahydroxy-5beta-cholestanoyl-CoA:NAD+ oxidoreductase (EC 1.1.1.35), encoded by CP170812_1_1183.
- NAD + (Hydroxymethylphenyl)succinyl-CoA <-> H+ + NADH + Benzoylsuccinyl-CoA in the cytosol. (3S)-3-Hydroxyacyl-CoA:NAD+ oxidoreductase (EC 1.1.1.35), encoded by CP170812_1_1183.
- H+ + NADH + 3-Oxoadipyl-CoA -> NAD + (3S)-3-Hydroxyadipyl-CoA in the cytosol. (S)-3-hydroxyacyl-CoA:NAD+ oxidoreductase (EC 1.1.1.35), encoded by CP170812_1_1183.
- NAD + 3-Hydroxy-5-methylhex-4-enoyl-CoA <-> H+ + NADH + 5-Methyl-3-oxo-4-hexenoyl-CoA in the cytosol. 3-hydroxy-5-methylhex-4-enoyl-CoA:NAD+ oxidoreductase (EC 1.1.1.35), encoded by CP170812_1_1183.
- NAD + (S)-3-Hydroxyoctadecanoyl-CoA -> H+ + NADH + 3-Oxostearoyl-CoA in the cytosol. 3-hydroxyacyl-CoA dehydrogenase (3-oxooctadecanoyl-CoA) (EC 1.1.1.35), encoded by CP170812_1_1183.
- CoA + 3-Oxostearoyl-CoA -> H+ + Acetyl-CoA + Palmitoyl-CoA in the cytosol. 3-ketoacyl-CoA thiolase (EC 2.3.1.16, 2.3.1.9), encoded by CP170812_1_1181.
- NAD + (2R)-3-hydroxy-2-methylpropanoate <-> H+ + NADH + (2S)-2-methyl-3-oxopropanoate in the cytosol. 3-Hydroxy-2-methylpropanoate:NAD+ oxidoreductase (EC 1.1.1.35), encoded by CP170812_1_1183.